One subsystem of AGORA2 Escherichia coli 2722950, a genome-scale metabolic model of Escherichia coli 2722950, version 2.01: 4 reactions and 8 genes.

1. geranyl-diphosphate diphosphate-lyase [(3R)-linalool-forming]
   Geranyl diphosphate + H2O <-> (3R)-Linalool + Diphosphate  (cytosol)
   Genes: WP_000424181.1 or EC2722950_RS06650

2. geranial:NAD+ oxidoreductase
   H2O + NAD+ + trans-Citral <-> Geranic acid + 2 H+ + NADH  (cytosol)
   Genes: EC2722950_RS19960 or WP_000799956.1

3. 3-hydroxy-5-methylhex-4-enoyl-CoA:NAD+ oxidoreductase
   3-Hydroxy-5-methylhex-4-enoyl-CoA + NAD+ <-> 5-Methyl-3-oxo-4-hexenoyl-CoA + H+ + NADH  (cytosol)
   Genes: EC2722950_RS14165 or EC2722950_RS22135

4. 3-hydroxy-3-(4-methylpent-3-en-1-yl)glutaryl-CoA acetate-lyase
   3-Hydroxy-3-(4-methylpent-3-en-1-yl)glutaryl-CoA <-> 7-Methyl-3-oxo-6-octenoyl-CoA + Acetate  (cytosol)
   Genes: EC2722950_RS18905 or WP_000224714.1

Genes: WP_000424181.1, EC2722950_RS06650, EC2722950_RS19960, WP_000799956.1, EC2722950_RS14165, EC2722950_RS22135, EC2722950_RS18905, WP_000224714.1

Subsystem: Geraniol degradation